Lactobacillus oryzae JCM 18671 (Tjmoutinho/Lactobacillus): Purine metabolism
Organism: Secundilactobacillus oryzae JCM 18671
41 reactions and 49 genes.
The model file names no subsystems; reactions are grouped by the subsystem or pathway that their identifiers have in BiGG, VMH, KEGG or MetaCyc, so a group may be only a fragment of its pathway.

1. ATP phosphohydrolase (protein-secreting) (rxn00062_c), EC 3.6.1.15, 3.6.1.3, 3.6.1.5
   H2O + ATP => ADP + Phosphate + H+  (cytosol)
   Genes: 1291743_._4_._peg_._726 or 1291743_._4_._peg_._727 or 1291743_._4_._peg_._728 or 1291743_._4_._peg_._971

2. inosine:phosphate alpha-D-ribosyltransferase (rxn01358_c), EC 2.4.2.1, 2.4.2.15
   Phosphate + Inosine <=> HYXN + Ribose 1-phosphate  (cytosol)
   Genes: 1291743_._4_._peg_._2203

3. IMP:diphosphate phospho-D-ribosyltransferase (rxn00836_c), EC 2.4.2.8
   PRPP + HYXN => PPi + H+ + IMP  (cytosol)
   Genes: 1291743_._4_._peg_._812

4. IMP:L-aspartate ligase (GDP-forming) (rxn00838_c), EC 6.3.4.4
   GTP + L-Aspartate + IMP => Phosphate + GDP + 2 H+ + Adenylosuccinate  (cytosol)
   Genes: 1291743_._4_._peg_._663 or 1291743_._4_._peg_._664 or 1291743_._4_._peg_._665

5. N6-(1,2-dicarboxyethyl)AMP AMP-lyase (fumarate-forming) (rxn00800_c), EC 4.3.2.2
   Adenylosuccinate <=> AMP + Fumarate  (cytosol)
   Genes: 1291743_._4_._peg_._666 or 1291743_._4_._peg_._666

6. 1-(5'-Phosphoribosyl)-5-amino-4-(N-succinocarboxamide)-imidazole AMP-lyase (rxn03136_c), EC 4.3.2.2
   SAICAR <=> H+ + Fumarate + AICAR  (cytosol)
   Genes: 1291743_._4_._peg_._666 or 1291743_._4_._peg_._666

7. Inosine ribohydrolase (rxn01299_c), EC 3.2.2.1, 3.2.2.2, 3.2.2.8
   H2O + Inosine <=> D-Ribose + HYXN  (cytosol)
   Genes: 1291743_._4_._peg_._1665 or 1291743_._4_._peg_._2234 or 1291743_._4_._peg_._684

8. Adenosine ribohydrolase (rxn00927_c), EC 3.2.2.1, 3.2.2.7, 3.2.2.8
   H2O + Adenosine <=> D-Ribose + Adenine  (cytosol)
   Genes: 1291743_._4_._peg_._1665 or 1291743_._4_._peg_._2234 or 1291743_._4_._peg_._684

9. Xanthosine ribohydrolase (rxn01545_c), EC 3.2.2.1, 3.2.2.8
   H2O + Xanthosine <=> D-Ribose + XAN  (cytosol)
   Genes: 1291743_._4_._peg_._1665 or 1291743_._4_._peg_._2234 or 1291743_._4_._peg_._684

10. Guanosine ribohydrolase (rxn01226_c), EC 3.2.2.1, 3.2.2.8
   H2O + Guanosine <=> D-Ribose + Guanine  (cytosol)
   Genes: 1291743_._4_._peg_._1665 or 1291743_._4_._peg_._2234 or 1291743_._4_._peg_._684

11. guanosine:phosphate alpha-D-ribosyltransferase (rxn01548_c), EC 2.4.2.1, 2.4.2.15
   Phosphate + Guanosine <=> Guanine + Ribose 1-phosphate  (cytosol)
   Genes: 1291743_._4_._peg_._2203

12. GMP:diphosphate 5-phospho-alpha-D-ribosyltransferase (rxn00915_c), EC 2.4.2.22, 2.4.2.7, 2.4.2.8
   PRPP + Guanine => PPi + H+ + GMP  (cytosol)
   Genes: 1291743_._4_._peg_._812

13. inosine-5'-phosphate:NADP+ oxidoreductase (aminating) (rxn00837_c), EC 1.6.6.8, 1.7.1.7
   NADPH + 2 H+ + GMP => NADP + NH3 + IMP  (cytosol)
   Genes: 1291743_._4_._peg_._661 or 1291743_._4_._peg_._662

14. ATP:GMP phosphotransferase (rxn00239_c), EC 2.7.4.8
   ATP + H+ + GMP <=> ADP + GDP  (cytosol)
   Genes: 1291743_._4_._peg_._275 or 1291743_._4_._peg_._275

15. Deoxyguanosine:orthophosphate ribosyltransferase (rxn01446_c), EC 2.4.2.1, 2.4.2.4
   Phosphate + Deoxyguanosine <=> Guanine + deoxyribose-1-phosphate  (cytosol)
   Genes: 1291743_._4_._peg_._2203

16. Deoxyadenosine:orthophosphate ribosyltransferase (rxn01859_c), EC 2.4.2.1
   Phosphate + Deoxyadenosine <=> Adenine + deoxyribose-1-phosphate  (cytosol)
   Genes: 1291743_._4_._peg_._2203

17. AMP:diphosphate phospho-D-ribosyltransferase (rxn00139_c), EC 2.4.2.7, 2.4.2.8
   PRPP + Adenine => PPi + AMP + H+  (cytosol)
   Genes: 1291743_._4_._peg_._2368 or 1291743_._4_._peg_._2369

18. Adenosine:phosphate alpha-D-ribosyltransferase (rxn01138_c), EC 2.4.2.1
   Phosphate + Adenosine <=> Adenine + Ribose 1-phosphate  (cytosol)
   Genes: 1291743_._4_._peg_._2203

19. urate-3-ribonucleoside:phosphate D-ribosyltransferase (rxn06205_c), EC 2.4.2.16
   Phosphate + Urate-3-ribonucleoside <=> Urate + Ribose 1-phosphate  (cytosol)
   Genes: 1291743_._4_._peg_._2201

20. Xanthosine:orthophosphate ribosyltransferase (rxn01649_c), EC 2.4.2.-, 2.4.2.1
   Phosphate + Xanthosine <=> XAN + Ribose 1-phosphate  (cytosol)
   Genes: 1291743_._4_._peg_._2203

21. XMP:pyrophosphate phosphoribosyltransferase (rxn01544_c), EC 2.4.2.22, 2.4.2.8
   PRPP + XAN => PPi + H+ + XMP  (cytosol)
   Genes: 1291743_._4_._peg_._812 or (1291743_._4_._peg_._2142 or 1291743_._4_._peg_._2143)

22. Xanthosine-5'-phosphate:L-glutamine amido-ligase (AMP-forming) (rxn00917_c), EC 6.3.5.2
   H2O + ATP + L-Glutamine + XMP => PPi + AMP + L-Glutamate + 3 H+ + GMP  (cytosol)

23. Deoxyinosine:orthophosphate ribosyltransferase (rxn01985_c), EC 2.4.2.1, 2.4.2.4
   Phosphate + Deoxyinosine <=> HYXN + deoxyribose-1-phosphate  (cytosol)
   Genes: 1291743_._4_._peg_._2203

24. guanosine-3',5'-bis(diphosphate) 3'-diphosphohydrolase (rxn00242_c), EC 3.1.7.2
   H2O + Guanosine 3',5'-bis(diphosphate) => PPi + GDP  (cytosol)
   Genes: 1291743_._4_._peg_._154 or 1291743_._4_._peg_._155

25. ATP:AMP phosphotransferase (rxn00097_c), EC 2.7.4.3
   ATP + AMP + H+ <=> 2 ADP  (cytosol)
   Genes: 1291743_._4_._peg_._1651

26. rxn04457 (rxn04457_c)
   5-Hydroxy-2-oxo-4-ureido-2,5-dihydro-1H-imidazole-5-carboxylate => CO2 + (R)-Allantoin  (cytosol)

27. ATP:deoxyguanosine 5'-phosphotransferase (rxn01444_c), EC 2.7.1.113
   ATP + Deoxyguanosine <=> ADP + H+ + dGMP  (cytosol)
   Genes: ((1291743_._4_._peg_._1609 or 1291743_._4_._peg_._1610 or 1291743_._4_._peg_._446) and (1291743_._4_._peg_._1609 or 1291743_._4_._peg_._1610 or 1291743_._4_._peg_._446)) or (1291743_._4_._peg_._1609 or 1291743_._4_._peg_._1610 or 1291743_._4_._peg_._446)

28. ATP:(d)GMP phosphotransferase (rxn01509_c), EC 2.7.4.12, 2.7.4.8
   ATP + H+ + dGMP <=> ADP + dGDP  (cytosol)
   Genes: 1291743_._4_._peg_._275 or 1291743_._4_._peg_._275

29. 5-phosphoribosylamine:diphosphate phospho-alpha-D-ribosyltransferase (glutamate-amidating) (rxn00790_c), EC 2.4.2.14
   H2O + L-Glutamine + PRPP => PPi + L-Glutamate + H+ + 5-Phosphoribosylamine  (cytosol)
   Genes: 1291743_._4_._peg_._990

30. ADPribose ribophosphohydrolase (rxn00775_c), EC 3.6.1.-, 3.6.1.13, 3.6.1.21
   H2O + ADPribose => AMP + 2 H+ + ribose-5-phosphate  (cytosol)
   Genes: 1291743_._4_._peg_._527

31. Ureidoglycine aminohydrolase (rxn03842_c), EC 3.5.3.-, 3.5.3.26
   H2O + Ureidoglycine <=> NH3 + Ureidoglycolate  (cytosol)
   Genes: 1291743_._4_._peg_._711 or 1291743_._4_._peg_._712 or 1291743_._4_._peg_._713

32. ATP:deoxyadenosine 5'-phosphotransferase (rxn01508_c), EC 2.7.1.76
   ATP + Deoxyadenosine <=> ADP + H+ + dAMP  (cytosol)
   Genes: (1291743_._4_._peg_._1609 or 1291743_._4_._peg_._1610 or 1291743_._4_._peg_._446) and (1291743_._4_._peg_._1609 or 1291743_._4_._peg_._1610 or 1291743_._4_._peg_._446)

33. ATP:dAMP phosphotransferase (rxn01127_c), EC 2.7.4.11, 2.7.4.3
   ATP + H+ + dAMP <=> ADP + dADP  (cytosol)
   Genes: 1291743_._4_._peg_._1651

34. 2'-Deoxyadenosine 5'-diphosphate:oxidized-thioredoxin 2'-oxidoreductase (rxn05231_c), EC 1.17.4.1
   ADP + trdrd => H2O + dADP + trdox  (cytosol)
   Genes: (1291743_._4_._peg_._2092 or 1291743_._4_._peg_._2348 or 1291743_._4_._peg_._2349) and (1291743_._4_._peg_._2093 or 1291743_._4_._peg_._2344 or 1291743_._4_._peg_._2345 or 1291743_._4_._peg_._2347) and (1291743_._4_._peg_._2163 or 1291743_._4_._peg_._2351)

35. ATP:GTP 3'-diphosphotransferase (rxn00303_c), EC 2.7.6.5
   ATP + GTP <=> AMP + 2 H+ + Guanosine 5'-triphosphate,3'-diphosphate  (cytosol)
   Genes: (1291743_._4_._peg_._154 or 1291743_._4_._peg_._155) or (1291743_._4_._peg_._1909 or 1291743_._4_._peg_._489)

36. 2',3'-Cyclic AMP 3'-nucleotidohydrolase (rxn02521_c), EC 3.1.4.16
   H2O + 2',3'-Cyclic AMP => H+ + 3'-AMP  (cytosol)
   Genes: 1291743_._4_._peg_._1492 or 1291743_._4_._peg_._1493 or 1291743_._4_._peg_._930 or 1291743_._4_._peg_._931

37. 2',3'-Cyclic GMP 3'-nucleotidohydrolase (rxn03483_c), EC 3.1.4.16
   H2O + 2',3'-Cyclic GMP => H+ + Gp  (cytosol)
   Genes: 1291743_._4_._peg_._1492 or 1291743_._4_._peg_._1493 or 1291743_._4_._peg_._930 or 1291743_._4_._peg_._931

38. ATP:adenosine 5'-phosphotransferase (rxn00134_c), EC 2.7.1.20, 2.7.1.74
   ATP + Adenosine <=> ADP + AMP + H+  (cytosol)
   Genes: 1291743_._4_._peg_._379

39. 2'-Deoxyguanosine 5'-diphosphate:oxidized-thioredoxin 2'-oxidoreductase (rxn05233_c), EC 1.17.4.1
   GDP + trdrd => H2O + dGDP + trdox  (cytosol)
   Genes: (1291743_._4_._peg_._2092 or 1291743_._4_._peg_._2348 or 1291743_._4_._peg_._2349) and (1291743_._4_._peg_._2093 or 1291743_._4_._peg_._2344 or 1291743_._4_._peg_._2345 or 1291743_._4_._peg_._2347) and (1291743_._4_._peg_._2163 or 1291743_._4_._peg_._2351)

40. ATP:carbamate phosphotransferase (rxn00114_c), EC 2.7.2.2
   ATP + CO2 + NH3 <=> ADP + 2 H+ + Carbamoylphosphate  (cytosol)
   Genes: 1291743_._4_._peg_._553

41. rxn03323 (rxn03323_c), EC 3.5.3.-
   H2O + 2 H+ + 5-Ureido-4-imidazole carboxylate <=> CO2 + NH3 + 5-Amino-4-imidazole carboxylate  (cytosol)
   Genes: 1291743_._4_._peg_._711 or 1291743_._4_._peg_._712 or 1291743_._4_._peg_._713